Phycisphaera-mikurensis (paromita98/RECONSTRUCTION-OF-GENOME-SCALE-METABOLIC-MODEL): NAD phosphorylation and dephosphorylation
Organism: Phycisphaera mikurensis
11 reactions.

reaction | equation | compartment | EC | gene rule | PMID
ATP:NAD+ 2'-phosphotransferase | ATP + NAD → H+ + ADP + NADP | cytosol | 2.7.1.23 | - | -
Glycerone phosphate phosphohydrolase (alkaline optimum) | H2O + Glycerone-phosphate → Phosphate + Glycerone | cytosol | 3.1.3.2 | - | -
thiamin monophosphate phosphohydrolase | H2O + Thiamine phosphate → Phosphate + Thiamin | cytosol | 3.1.3.2 | - | -
4-Nitrophenyl phosphate phosphohydrolase | H2O + 4-Nitrophenyl phosphate → Phosphate + PNP | cytosol | 3.1.3.2 | - | -
2-Amino-4-hydroxy-6-(erythro-1,2,3-trihydroxypropyl) dihydropteridine triphosphate phosphohydrolase (alkaline optimum) | 3 H2O + 7,8-Dihydroneopterin 3'-triphosphate → 2 H+ + 3 Phosphate + Dihydroneopterin | cytosol | 3.1.3.1 | - | -
NAD kinase (GTP) | NAD + GTP → H+ + NADP + GDP | cytosol | 2.7.1.23 | - | -
NAD kinase (dATP) | NAD + dATP → H+ + NADP + dADP | cytosol | 2.7.1.23 | - | -
NAD kinase (dGTP) | NAD + dGTP → H+ + NADP + dGDP | cytosol | 2.7.1.23 | - | -
NAD kinase (dCTP) | NAD + dCTP → H+ + NADP + dCDP | cytosol | 2.7.1.23 | - | -
NAD kinase (dTTP) | NAD + TTP → H+ + NADP + dTDP | cytosol | 2.7.1.23 | - | -
alkaline phosphatase | H2O + ethylphosphate → Phosphate + Ethanol | cytosol | 3.1.3.1 | - | -